output_orthofinder_from_HS (PaulineGHG/aucomana): anaerobic energy metabolism (invertebrates, cytosol)
Organism: an organism or community that the file does not name
4 reactions and 8 genes.

reaction | equation | compartment | EC | gene rule | PMID
alanine racemase | L-alanine <-> D-alanine | cytosol | - | (LF82_0434) or (LF82_0074) | -
aspartate transaminase | L-aspartate + 2-oxoglutarate <-> oxaloacetate + L-glutamate | cytosol | - | LF82_0174 | -
malate dehydrogenase (oxaloacetate-decarboxylating) | (S)-malate + NAD+ <-> oxaloacetate + NADH + H+ | cytosol | - | (LF82_1284) or (LF82_2638) or (LF82_1254) | -
pyruvate kinase I | H+ + phosphoenolpyruvate + ADP -> pyruvate + ATP | cytosol | - | (LF82_1789) or (LF82_1790) | -

Genes: LF82_0434, LF82_0074, LF82_0174, LF82_1284, LF82_2638, LF82_1254, LF82_1789, LF82_1790